Organism: Escherichia coli
Category: Metabolite Pathway / Metabolic

## Summary
Phospholipids are membrane components in E. coli. The major phospholipids of E. coli are phosphatidylethanolamine, phosphatidylglycerol, and cardiolipin. All phospholipids contain sn-glycerol-3-phosphate esterified with fatty acids at the sn-1 and sn-2 positions. The reaction starts from a glycerone phosphate (dihydroxyacetone phosphate) produced in glycolysis. The glycerone phosphate is transformed into an sn-glycerol 3-phosphate (glycerol 3 phosphate) by NADPH-driven glycerol-3-phosphate dehydrogenase. sn-Glycerol 3-phosphate is transformed to a 1-acyl-sn-glycerol 3-phosphate (lysophosphatidic acid). This can be achieved by an sn-glycerol-3-phosphate acyltransferase that interacts either with a long-chain acyl-CoA or with an acyl-[acp]. The 1-acyl-sn-glycerol 3-phosphate is transformed into a 1,2-diacyl-sn-glycerol 3-phosphate (phosphatidic acid) through a 1-acylglycerol-3-phosphate O-acyltransferase. This compound is then converted into a CPD-diacylglycerol through a CTP phosphatidate cytididyltransferase. CPD-diacylglycerol can be transformed either into an L-1-phosphatidylserine or an L-1-phosphatidylglycerol-phosphate through a phosphatidylserine synthase or a phosphatidylglycerophosphate synthase, respectively. The L-1-phosphatidylserine transforms into L-1-phosphatidylethanolamine through a phosphatidylserine decarboxylase. On the other hand, L-1-phosphatidylglycerol-phosphate gets transformed into an L-1-phosphatidyl-glycerol through a phosphatidylglycerophosphatase. These 2 products combine to produce a cardiolipin and an ethanolamine. The L-1 phosphatidyl-glycerol can also interact with cardiolipin synthase resulting in a glycerol and a cardiolipin.

## Steps
1. Dihydroxyacetone phosphate + Hydrogen Ion + NADPH => NADP + Glycerol 3-phosphate; catalyst: glycerol-3-phosphate dehydrogenase (aerobic) (gpsA); EC 1.1.1.94
2. Acyl carrier protein (acpP) + Glycerol 3-phosphate => Acyl carrier protein (acpP) + LPA(18:1(9Z)/0:0); catalyst: Glycerol-3-phosphate acyltransferase (plsB)
3. LPA(18:1(9Z)/0:0) + Stearoyl-CoA => Coenzyme A + DG(19:1(9Z)/18:1(9Z)/0:0); catalyst: 1-acyl-sn-glycerol-3-phosphate acyltransferase (plsC)
4. Cytidine triphosphate + Hydrogen Ion + DG(19:1(9Z)/18:1(9Z)/0:0) => CDP-DG(19:1(9Z)/18:1(9Z)) + Pyrophosphate; catalyst: Phosphatidate cytidylyltransferase (cdsA)
5. CDP-DG(19:1(9Z)/18:1(9Z)) + Glycerol 3-phosphate => Cytidine monophosphate + Hydrogen Ion + PGP(18:1(9Z)/18:1(9Z)); catalyst: CDP-diacylglycerol--glycerol-3-phosphate 3-phosphatidyltransferase (pgsA)
6. CDP-DG(19:1(9Z)/18:1(9Z)) + L-Serine => Cytidine monophosphate + Hydrogen Ion + PS(19:iso/18:1(9Z)); catalyst: CDP-diacylglycerol--serine O-phosphatidyltransferase (pssA)
7. Acyl carrier protein (acpP) + LPA(18:1(9Z)/0:0) => Acyl carrier protein (acpP) + DG(19:1(9Z)/18:1(9Z)/0:0); catalyst: 1-acyl-sn-glycerol-3-phosphate acyltransferase (plsC)
8. Octadecenoyl-CoA (N-C18:1CoA) + Glycerol 3-phosphate => Coenzyme A + LPA(18:1(9Z)/0:0); catalyst: Glycerol-3-phosphate acyltransferase (plsB)
9. Hydrogen Ion + PS(15:0/19:iso) => Carbon dioxide + PE(15:0/18:1(9Z)); catalyst: Phosphatidylserine decarboxylase proenzyme (psd)
10. PG(15:0/16:1) + PE(15:0/18:1(9Z)) => Ethanolamine + CL(15:0cyclo/15:0cyclo/18:1(9Z)/16:0); catalyst: cardiolipin synthase c (clsC)

## Linked pathways
glycolysis and pyruvate dehydrogenase (SMP00807)

## Proteins
1-acyl-sn-glycerol-3-phosphate acyltransferase (plsC, P26647); Glycerol-3-phosphate dehydrogenase [NAD(P)+] (gpsA, P0A6S7); CDP-diacylglycerol--serine O-phosphatidyltransferase (pssA, P23830); Acyl carrier protein (acpP, P0A6A8); Glycerol-3-phosphate acyltransferase (plsB, P0A7A7); CDP-diacylglycerol--glycerol-3-phosphate 3-phosphatidyltransferase (pgsA, P0ABF8); cardiolipin synthase c (clsC, P75919); Phosphatidate cytidylyltransferase (cdsA, P0ABG1); Phosphatidylserine decarboxylase proenzyme (psd, P0A8K1)

## Metabolites
CDP-DG(19:1(9Z)/18:1(9Z)); CL(15:0cyclo/15:0cyclo/18:1(9Z)/16:0); Carbon dioxide; Coenzyme A; Cytidine monophosphate; Cytidine triphosphate; DG(19:1(9Z)/18:1(9Z)/0:0); Dihydroxyacetone phosphate; Ethanolamine; Glycerol 3-phosphate; Hydrogen Ion; L-Serine; LPA(18:1(9Z)/0:0); NADP; NADPH; Octadecenoyl-CoA (N-C18:1CoA); PE(15:0/18:1(9Z)); PG(15:0/16:1); PGP(18:1(9Z)/18:1(9Z)); PS(15:0/19:iso); PS(19:iso/18:1(9Z)); Pyrophosphate; Stearoyl-CoA

## References
PMID 26443744, PMID 8041620, PMID 9278503, PMID 16738553, PMID 10074094, PMID 6251087, PMID 6997313, PMID 1557036, PMID 2995358, PMID 2002065, PMID 9205837, PMID 3042771, PMID 7610040, PMID 3003065, PMID 8195097, PMID 9097040, PMID 2846511, PMID 8940025

Pathway: Phospholipid Biosynthesis CL(15:0cycw5/15:0cycw5/18:1(9Z)/16:0) (SMP0001728, PW001713)